1199191.3 (emmamglass/PATHGENN): Fructose and mannose metabolism
Organism: Legionella pneumophila subsp. pneumophila str. Thunder Bay
8 reactions and 8 genes.
The model file names no subsystems; reactions are grouped by the subsystem or pathway that their identifiers have in BiGG, VMH, KEGG or MetaCyc, so a group may be only a fragment of its pathway.
Gene identifiers with a prefix, such as marf:CJ739_2575, appear to be sequence matches in KEGG and can belong to other species.

reaction | equation | compartment | EC | gene rule | PMID
rxn15088_c: beta-D-Fructan fructohydrolase | Levan + H2O ⇌ D-Fructose | cytosol | 3.2.1.80 | marf:CJ739_2575 | -
rxn06348_c: Protein-N(pai)-phosphohistidine:sugar N(pai)-phosphotransferase | D-Fructose + Protein N-pros-phosphohistidine ⇌ D-fructose-1-phosphate + Protein histidine | cytosol | 2.7.1.69 | vbs:EGM51_02245 | -
rxn38459_c: D-Fructose 1-phosphate D-glyceraldehyde-3-phosphate-lyase | D-fructose-1-phosphate ⇌ Glycerone-phosphate + D-Glyceraldehyde | cytosol | 4.1.2.13 | lpn:lpg0470 | -
rxn06224_c: Protein-N(pai)-phosphohistidine:sugar N(pai)-phosphotransferase | D-Mannitol + Protein N-pros-phosphohistidine ⇌ Protein histidine + 1-O-phosphonato-D-mannitol | cytosol | 2.7.1.69 | dat:HRM2_08670 | -
rxn32754_c: D-Mannose 6-phosphate 1,6-phosphomutase | D-Mannose1-phosphate ⇌ D-mannose-6-phosphate | cytosol | 5.4.2.8 | lpn:lpg2486 | -
rxn32684_c: D-mannose-6-phosphate aldose-ketose-isomerase | D-mannose-6-phosphate ⇌ 6-O-phosphonato-beta-D-fructofuranose | cytosol | 5.3.1.8 | lpn:lpg2887 | -
rxn15298_c: Diphosphate:Beta-D-Fructose-6-Phosphate 1-Phosphotransferase | 6-O-phosphonato-beta-D-fructofuranose + PPi ⇌ Phosphate + H+ + 1,6-di-O-phosphonato-beta-D-fructofuranose | cytosol | 2.7.1.90 | lpn:lpg1913 | -
rxn33633_c: Mannose-1-Phosphate Guanylyltransferase | GTP + D-Mannose1-phosphate → PPi + GDP-mannose | cytosol | 2.7.7.13 | hhy:Halhy_3479 or lpn:lpg2887 | -

Genes: lpn:lpg0470, marf:CJ739_2575, lpn:lpg1913, dat:HRM2_08670, lpn:lpg2486, vbs:EGM51_02245, hhy:Halhy_3479, lpn:lpg2887